NAD salvage pathway II (PNC IV cycle) in an organism or community that the file does not name
Subsystem of SGB_006 (petemeng/metagenomics-best-practices), a genome-scale metabolic model of an organism or community that the file does not name. It holds 6 reactions and 6 genes.

1. NAD+ phosphohydrolase, EC 3.6.1.23, 3.6.1.9
   H2O + NAD => 2 H+ + AMP + Nicotinamide ribonucleotide  (cytosol)
   Genes: SGB_006__k141_2051_2 or SGB_006__k141_29852_4 or SGB_006__k141_7926_10

2. ATP:nicotinamide-nucleotide adenylyltransferase, EC 2.7.7.18
   ATP + Nicotinamide ribonucleotide <=> PPi + NAD  (cytosol)
   Genes: SGB_006__k141_3439_6

3. Nicotinamide-D-ribonucleotide amidohydrolase, EC 3.5.1.42
   H2O + Nicotinamide ribonucleotide => NH3 + Nicotinate ribonucleotide  (cytosol)
   Genes: SGB_006__k141_3226_1

4. ATP:nicotinamide-nucleotide adenylyltransferase, EC 2.7.7.18
   ATP + Nicotinate ribonucleotide <=> PPi + Deamido-NAD  (cytosol)
   Genes: SGB_006__k141_3439_6

5. deamido-NAD+:ammonia ligase (AMP-forming), EC 6.3.1.5
   ATP + NH3 + Deamido-NAD => PPi + 2 H+ + NAD + AMP  (cytosol)
   Genes: SGB_006__k141_50329_3

6. Deamino-NAD+ nucleotidohydrolase, EC 3.6.1.23, 3.6.1.9
   H2O + Deamido-NAD => 2 H+ + AMP + Nicotinate ribonucleotide  (cytosol)
   Genes: SGB_006__k141_2051_2 or SGB_006__k141_29852_4 or SGB_006__k141_7926_10

Genes: SGB_006__k141_2051_2, SGB_006__k141_29852_4, SGB_006__k141_7926_10, SGB_006__k141_3439_6, SGB_006__k141_50329_3, SGB_006__k141_3226_1